Glycerophospholipid metabolism in Streptococcus pneumoniae MNZ11b
Subsystem of AGORA2 Streptococcus pneumoniae MNZ11b, a genome-scale metabolic model of Streptococcus pneumoniae MNZ11b, version 2.01. It holds 123 reactions and 15 genes.

1. 14-methyl-hexa-decanoyl-ACP[acyl-carrier-protein] transferase, EC 2.3.1.180
   14-methyl-hexa-decanoyl-ACP + CoA ⇌ acyl carrier protein + fa12coa,Anteiso-C17:0 CoA Anteisoheptadecanoyl-CoA  (cytosol)
   Genes: SP3UMMC_RS0106065
   MetaNetX MNXR53361

2. 2-methylbutanoyl-CoA[acyl-carrier-protein] transferase, EC 2.3.1.180
   2-methylbutanoyl-CoA(4-) + acyl carrier protein ⇌ 2-methylbutanoyl-ACP,2-methylbutyryl-ACP + CoA  (cytosol)
   Genes: SP3UMMC_RS0106065
   MetaNetX MNXR53357

3. 12-methyl-tetra-decanoyl-ACP[acyl-carrier-protein] transferase, EC 2.3.1.180
   12-methyl-tetra-decanoyl-ACP + CoA ⇌ acyl carrier protein + fa4coa,Anteiso-C15:0 CoA Anteisopentadecanoyl-CoA  (cytosol)
   Genes: SP3UMMC_RS0106065
   MetaNetX MNXR53360

4. 2-methylpropionyl-CoA[acyl-carrier-protein] transferase, EC 2.3.1.180
   acyl carrier protein + isobutyryl-CoA(4-) ⇌ 2-methylpropionyl-ACP,isobutyryl-ACP + CoA  (cytosol)
   Genes: SP3UMMC_RS0106065
   MetaNetX MNXR53359

5. 14-methyl-pentadecanoyl-ACP[acyl-carrier-protein] transferase, EC 2.3.1.180
   14-methyl-pentadecanoyl-ACP + CoA ⇌ acyl carrier protein + fa6coa,Iso-C16:0 CoA Isohexadecanoyl-CoA  (cytosol)
   Genes: SP3UMMC_RS0106065
   MetaNetX MNXR53365

6. 15-methyl-hexa-decanoyl-ACP[acyl-carrier-protein] transferase, EC 2.3.1.180
   15-methyl-hexa-decanoyl-ACP + CoA ⇌ acyl carrier protein + fa11coa, Iso-C17:0 CoA Isoheptadecanoyl-CoA  (cytosol)
   Genes: SP3UMMC_RS0106065
   MetaNetX MNXR53363

7. 13-methyl-tetra-decanoyl-ACP[acyl-carrier-protein] transferase, EC 2.3.1.180
   13-methyl-tetra-decanoyl-ACP + CoA ⇌ acyl carrier protein + fa3coa,Iso-C15:0 CoA Isopentadecanoyl-CoA  (cytosol)
   Genes: SP3UMMC_RS0106065
   MetaNetX MNXR53362

8. 12-methyl-tridecanoyl-ACP[acyl-carrier-protein] transferase, EC 2.3.1.180
   12-methyl-tridecanoyl-ACP + CoA ⇌ acyl carrier protein + fa1coa,Iso-C14:0 CoA Isotetradecanoyl-CoA  (cytosol)
   Genes: SP3UMMC_RS0106065
   MetaNetX MNXR53364

9. 3-methylbutanoyl-CoA[acyl-carrier-protein] transferase, EC 2.3.1.180
   acyl carrier protein + Isovaleryl-CoA ⇌ 3-methylbutanoyl-ACP,isovaleryl-ACP + CoA  (cytosol)
   Genes: SP3UMMC_RS0106065
   MetaNetX MNXR53358

10. hexadecanoyl-ACP[acyl-carrier-protein] transferase, EC 2.3.1.180
   CoA + Palmitoyl-ACP (n-C16:0ACP) ⇌ acyl carrier protein + Palmitoyl-CoA (n-C16:0CoA)  (cytosol)
   Genes: SP3UMMC_RS0106065
   MetaNetX MNXR78083

11. stearyl-ACP[acyl-carrier-protein] transferase, EC 2.3.1.180
   CoA + Octadecanoyl-ACP (n-C18:0ACP) ⇌ acyl carrier protein + Stearoyl-CoA (n-C18:0CoA)  (cytosol)
   Genes: SP3UMMC_RS0106065
   MetaNetX MNXR53368

12. tetradecanoyl-ACP[acyl-carrier-protein] transferase, EC 2.3.1.180
   CoA + Myristoyl-ACP (n-C14:0ACP) ⇌ acyl carrier protein + Tetradecanoyl-CoA (n-C14:0CoA)  (cytosol)
   Genes: SP3UMMC_RS0106065
   MetaNetX MNXR53366

13. myristoyl-1-acylglycerol-3-phosphate O-acyltransferase, EC 2.3.1.51
   1-tetradecanoyl-sn-glycerol 3-phosphate + Tetradecanoyl-CoA (n-C14:0CoA) → CoA + 1,2-ditetradecanoyl-sn-glycerol 3-phosphate  (cytosol)
   Genes: SP3UMMC_RS0105235
   MetaNetX MNXR94333

14. CDP-diacylglycerol synthetase (n-C14:0), EC 2.7.7.41
   CTP + H+ + 1,2-ditetradecanoyl-sn-glycerol 3-phosphate → CDP-1,2-ditetradecanoylglycerol + Diphosphate  (cytosol)
   Genes: SP3UMMC_RS0104305
   MetaNetX MNXR82152

15. Phosphatidylglycerol synthase (n-C14:0), EC 2.7.8.5
   CDP-1,2-ditetradecanoylglycerol + Glycerol 3-phosphate → CMP + H+ + Phosphatidylglycerophosphate (ditetradecanoyl, n-C14:0)  (cytosol)
   Genes: SP3UMMC_RS0105705
   MetaNetX MNXR69693

16. phosphatidylglycerol phosphate phosphatase (n-C14:0), EC 3.1.3.27
   H2O + Phosphatidylglycerophosphate (ditetradecanoyl, n-C14:0) → Phosphatidylglycerol (ditetradecanoyl, n-C14:0) + phosphate  (cytosol)
   Genes: SP3UMMC_RS0109555
   MetaNetX MNXR94243

17. myristoyl-cardiolipin synthase, EC 2.7.8.-
   2 Phosphatidylglycerol (ditetradecanoyl, n-C14:0) ⇌ cardiolipin (tetratetradecanoyl, n-C14:0) + Glycerol  (cytosol)
   Genes: SP3UMMC_RS0104000
   MetaNetX MNXR94338

18. palmitoyl-cardiolipin synthase, EC 2.7.8.-
   2 Phosphatidylglycerol (dihexadecanoyl, n-C16:0) ⇌ cardiolipin (tetrahexadecanoyl, n-C16:0) + Glycerol  (cytosol)
   Genes: SP3UMMC_RS0104000
   MetaNetX MNXR80553

19. stearoyl-cardiolipin synthase, EC 2.7.8.-
   2 Phosphatidylglycerol (dioctadecanoyl, n-C18:0) ⇌ cardiolipin (tetraoctadecanoyl, n-C18:0) + Glycerol  (cytosol)
   Genes: SP3UMMC_RS0104000
   MetaNetX MNXR80555

20. anteisopentadecanoyl-cardiolipin synthase, EC 2.7.8.-
   2 Phosphatidylglycerol (12-methyl-tetradecanoyl, anteiso-C15) ⇌ cardiolipin (12-methyl-tetradecanoyl, anteiso-C15) + Glycerol  (cytosol)
   Genes: SP3UMMC_RS0104000
   MetaNetX MNXR80560

21. anteisoheptadecanoyl-cardiolipin synthase, EC 2.7.8.-
   2 Phosphatidylglycerol (14-methyl-hexadecanoyl, anteiso-C17) ⇌ cardiolipin (14-methyl-hexadecanoyl, anteiso-C17) + Glycerol  (cytosol)
   Genes: SP3UMMC_RS0104000
   MetaNetX MNXR80557

22. isotetradecanoyl-cardiolipin synthase, EC 2.7.8.-
   2 Phosphatidylglycerol (12-methyltridecanoyl, iso-C14) ⇌ cardiolipin (12-methyl-tridecanoyl, iso-C14) + Glycerol  (cytosol)
   Genes: SP3UMMC_RS0104000
   MetaNetX MNXR80558

23. isopentadecanoyl-cardiolipin synthase, EC 2.7.8.-
   2 Phosphatidylglycerol (13-methyltetradecanoyl, iso-C15) ⇌ cardiolipin (13-methyl-tetradecanoyl, iso-C15) + Glycerol  (cytosol)
   Genes: SP3UMMC_RS0104000
   MetaNetX MNXR80559

24. isohexadecanoyl-cardiolipin synthase, EC 2.7.8.-
   2 Phosphatidylglycerol (14-methylpentadecanoyl, iso-C16) ⇌ cardiolipin (14-methyl-pentadecanoyl, iso-C16) + Glycerol  (cytosol)
   Genes: SP3UMMC_RS0104000
   MetaNetX MNXR80561

25. isoheptadecanoyl-cardiolipin synthase, EC 2.7.8.-
   2 Phosphatidylglycerol (15-methyl-hexadecanoyl, iso-C17) ⇌ cardiolipin (15-methyl-hexadecanoyl, iso-C17) + Glycerol  (cytosol)
   Genes: SP3UMMC_RS0104000
   MetaNetX MNXR80556

26. Glycerol dehydrogenase, EC 1.1.1.6
   Glycerol + NAD+ → glycerone + H+ + NADH  (cytosol)
   Genes: SP3UMMC_RS0104265
   MetaNetX MNXR69172

27. Glycerol Kinase, EC 2.7.1.30
   ATP + Glycerol → ADP + Glycerol 3-phosphate + H+  (cytosol)
   Genes: SP3UMMC_RS0110230
   Rhea 21647; KEGG R00847; MetaNetX MNXR100348

28. glycerol-3-phosphate acyltransferase (C12:0), EC 2.3.1.15
   Dodecanoyl-ACP (n-C12:0ACP) + Glycerol 3-phosphate → 1-acyl-sn-glycerol 3-phosphate(2-) + acyl carrier protein  (cytosol)
   Genes: SP3UMMC_RS0108190 and SP3UMMC_RS0102465
   MetaNetX MNXR55513

29. 1-tetradecanoyl-sn-glycerol 3-phosphate O-acyltransferase (n-C12:0), EC 2.3.1.51
   1-acyl-sn-glycerol 3-phosphate(2-) + Dodecanoyl-ACP (n-C12:0ACP) → acyl carrier protein + 1,2-didodecanoyl-sn-glycerol 3-phosphate  (cytosol)
   Genes: SP3UMMC_RS0105235
   MetaNetX MNXR68311

30. CDP-diacylglycerol synthetase (n-C12:0), EC 2.7.7.41
   CTP + H+ + 1,2-didodecanoyl-sn-glycerol 3-phosphate → CDP-1,2-didodecanoylglycerol + Diphosphate  (cytosol)
   Genes: SP3UMMC_RS0104305
   MetaNetX MNXR68647

31. Phosphatidylglycerol synthase (n-C12:0), EC 2.7.8.5
   CDP-1,2-didodecanoylglycerol + Glycerol 3-phosphate → CMP + H+ + Phosphatidylglycerophosphate (didodecanoyl, n-C12:0)  (cytosol)
   Genes: SP3UMMC_RS0105705
   MetaNetX MNXR69692

32. phosphatidylglycerol phosphate phosphatase (n-C14:0), EC 3.1.3.27
   H2O + Phosphatidylglycerophosphate (didodecanoyl, n-C12:0) → Phosphatidylglycerol (didodecanoyl, n-C12:0) + phosphate  (cytosol)
   Genes: SP3UMMC_RS0109555
   MetaNetX MNXR69680

33. glycerol-3-phosphate acyltransferase (C14:0), EC 2.3.1.15
   Glycerol 3-phosphate + Myristoyl-ACP (n-C14:0ACP) → 1-tetradecanoyl-sn-glycerol 3-phosphate + acyl carrier protein  (cytosol)
   Genes: SP3UMMC_RS0108190 and SP3UMMC_RS0102465
   MetaNetX MNXR69065

34. 1-tetradecanoyl-sn-glycerol 3-phosphate O-acyltransferase (n-C14:0), EC 2.3.1.51
   1-tetradecanoyl-sn-glycerol 3-phosphate + Myristoyl-ACP (n-C14:0ACP) → acyl carrier protein + 1,2-ditetradecanoyl-sn-glycerol 3-phosphate  (cytosol)
   Genes: SP3UMMC_RS0105235
   MetaNetX MNXR81582

35. glycerol-3-phosphate acyltransferase (C14:1), EC 2.3.1.15
   Glycerol 3-phosphate + cis-tetradec-7-enoyl-[acyl-carrier protein] (n-C14:1) → 1-tetradec-7-enoyl-sn-glycerol 3-phosphate + acyl carrier protein  (cytosol)
   Genes: SP3UMMC_RS0108190 and SP3UMMC_RS0102465
   MetaNetX MNXR69066

36. 1-tetradec-7-enoyl-sn-glycerol 3-phosphate O-acyltransferase (n-C14:1), EC 2.3.1.51
   1-tetradec-7-enoyl-sn-glycerol 3-phosphate + cis-tetradec-7-enoyl-[acyl-carrier protein] (n-C14:1) → acyl carrier protein + 1,2-ditetradec-7-enoyl-sn-glycerol 3-phosphate  (cytosol)
   Genes: SP3UMMC_RS0105235
   MetaNetX MNXR68313

37. CDP-diacylglycerol synthetase (n-C14:1), EC 2.7.7.41
   CTP + H+ + 1,2-ditetradec-7-enoyl-sn-glycerol 3-phosphate → CDP-1,2-ditetradec-7-enoylglycerol + Diphosphate  (cytosol)
   Genes: SP3UMMC_RS0104305
   MetaNetX MNXR68649

38. Phosphatidylglycerol synthase (n-C14:1), EC 2.7.8.5
   CDP-1,2-ditetradec-7-enoylglycerol + Glycerol 3-phosphate → CMP + H+ + Phosphatidylglycerophosphate (ditetradec-7-enoyl, n-C14:1)  (cytosol)
   Genes: SP3UMMC_RS0105705
   MetaNetX MNXR69694

39. phosphatidylglycerol phosphate phosphatase (n-C14:1), EC 3.1.3.27
   H2O + Phosphatidylglycerophosphate (ditetradec-7-enoyl, n-C14:1) → Phosphatidylglycerol (ditetradec-7-enoyl, n-C14:1) + phosphate  (cytosol)
   Genes: SP3UMMC_RS0109555
   MetaNetX MNXR94244

40. glycerol-3-phosphate acyltransferase (C16:0), EC 2.3.1.15
   Glycerol 3-phosphate + Palmitoyl-ACP (n-C16:0ACP) → 1-hexadecanoyl-sn-glycerol 3-phosphate + acyl carrier protein  (cytosol)
   Genes: SP3UMMC_RS0102465 and SP3UMMC_RS0108190
   MetaNetX MNXR69067

41. palmitoyl-1-acylglycerol-3-phosphate O-acyltransferase, EC 2.3.1.51
   1-hexadecanoyl-sn-glycerol 3-phosphate + Palmitoyl-CoA (n-C16:0CoA) → CoA + 1,2-dihexadecanoyl-sn-glycerol 3-phosphate  (cytosol)
   Genes: SP3UMMC_RS0105235
   MetaNetX MNXR94332

42. CDP-diacylglycerol synthetase (n-C16:0), EC 2.7.7.41
   CTP + H+ + 1,2-dihexadecanoyl-sn-glycerol 3-phosphate → CDP-1,2-dihexadecanoylglycerol + Diphosphate  (cytosol)
   Genes: SP3UMMC_RS0104305
   MetaNetX MNXR82153

43. Phosphatidylglycerol synthase (n-C16:0), EC 2.7.8.5
   CDP-1,2-dihexadecanoylglycerol + Glycerol 3-phosphate → CMP + H+ + Phosphatidylglycerophosphate (dihexadecanoyl, n-C16:0)  (cytosol)
   Genes: SP3UMMC_RS0105705
   MetaNetX MNXR69695

44. phosphatidylglycerol phosphate phosphatase (n-C16:0), EC 3.1.3.27
   H2O + Phosphatidylglycerophosphate (dihexadecanoyl, n-C16:0) → Phosphatidylglycerol (dihexadecanoyl, n-C16:0) + phosphate  (cytosol)
   Genes: SP3UMMC_RS0109555
   MetaNetX MNXR69683

45. 1-hexadecanoyl-sn-glycerol 3-phosphate O-acyltransferase (n-C16:0), EC 2.3.1.51
   1-hexadecanoyl-sn-glycerol 3-phosphate + Palmitoyl-ACP (n-C16:0ACP) → acyl carrier protein + 1,2-dihexadecanoyl-sn-glycerol 3-phosphate  (cytosol)
   Genes: SP3UMMC_RS0105235
   MetaNetX MNXR81583

46. glycerol-3-phosphate acyltransferase (C16:1), EC 2.3.1.15
   Glycerol 3-phosphate + cis-hexadec-9-enoyl-[acyl-carrier protein] (n-C16:1) → 1-hexadec-9-enoyl-sn-glycerol 3-phosphate + acyl carrier protein  (cytosol)
   Genes: SP3UMMC_RS0102465 and SP3UMMC_RS0108190
   MetaNetX MNXR82925

47. 1-hexadec-7-enoyl-sn-glycerol 3-phosphate O-acyltransferase (n-C16:1), EC 2.3.1.51
   1-hexadec-9-enoyl-sn-glycerol 3-phosphate + cis-hexadec-9-enoyl-[acyl-carrier protein] (n-C16:1) → acyl carrier protein + 1,2-dihexadec-9-enoyl-sn-glycerol 3-phosphate  (cytosol)
   Genes: SP3UMMC_RS0105235
   MetaNetX MNXR81585

48. CDP-diacylglycerol synthetase (n-C16:1), EC 2.7.7.41
   CTP + H+ + 1,2-dihexadec-9-enoyl-sn-glycerol 3-phosphate → CDP-1,2-dihexadec-9-enoylglycerol + Diphosphate  (cytosol)
   Genes: SP3UMMC_RS0104305
   MetaNetX MNXR68652

49. Phosphatidylglycerol synthase (n-C16:1), EC 2.7.8.5
   CDP-1,2-dihexadec-9-enoylglycerol + Glycerol 3-phosphate → CMP + H+ + Phosphatidylglycerophosphate (dihexadec-9-enoyl, n-C16:1)  (cytosol)
   Genes: SP3UMMC_RS0105705
   MetaNetX MNXR69697

50. phosphatidylglycerol phosphate phosphatase (n-C16:1), EC 3.1.3.27
   H2O + Phosphatidylglycerophosphate (dihexadec-9-enoyl, n-C16:1) → Phosphatidylglycerol (dihexadec-9-enoyl, n-C16:1) + phosphate  (cytosol)
   Genes: SP3UMMC_RS0109555
   MetaNetX MNXR69685

51. glycerol-3-phosphate acyltransferase (C18:0), EC 2.3.1.15
   Glycerol 3-phosphate + Octadecanoyl-ACP (n-C18:0ACP) → 1-octadecanoyl-sn-glycerol 3-phosphate + acyl carrier protein  (cytosol)
   Genes: SP3UMMC_RS0102465 and SP3UMMC_RS0108190
   MetaNetX MNXR82926

52. stearoyl-1-acylglycerol-3-phosphate O-acyltransferase, EC 2.3.1.51
   1-octadecanoyl-sn-glycerol 3-phosphate + Stearoyl-CoA (n-C18:0CoA) → CoA + 1,2-dioctadecanoyl-sn-glycerol 3-phosphate  (cytosol)
   Genes: SP3UMMC_RS0105235
   MetaNetX MNXR94334

53. CDP-diacylglycerol synthetase (n-C18:0), EC 2.7.7.41
   CTP + H+ + 1,2-dioctadecanoyl-sn-glycerol 3-phosphate → CDP-1,2-dioctadecanoylglycerol + Diphosphate  (cytosol)
   Genes: SP3UMMC_RS0104305
   MetaNetX MNXR82154

54. Phosphatidylglycerol synthase (n-C18:0), EC 2.7.8.5
   CDP-1,2-dioctadecanoylglycerol + Glycerol 3-phosphate → CMP + H+ + Phosphatidylglycerophosphate (dioctadecanoyl, n-C18:0)  (cytosol)
   Genes: SP3UMMC_RS0105705
   MetaNetX MNXR69698

55. phosphatidylglycerol phosphate phosphatase (n-C18:0), EC 3.1.3.27
   H2O + Phosphatidylglycerophosphate (dioctadecanoyl, n-C18:0) → Phosphatidylglycerol (dioctadecanoyl, n-C18:0) + phosphate  (cytosol)
   Genes: SP3UMMC_RS0109555
   MetaNetX MNXR69686

56. Phosphatidylserine syntase (n-C18:0), EC 2.7.8.8
   CDP-1,2-dioctadecanoylglycerol + L-serine → CMP + H+ + phosphatidylserine (dioctadecanoyl, n-C18:0)  (cytosol)
   MetaNetX MNXR69817

57. Phosphatidylserine decarboxylase (n-C18:0), EC 4.1.1.65
   H+ + phosphatidylserine (dioctadecanoyl, n-C18:0) → CO2 + phosphatidylethanolamine (dioctadecanoyl, n-C18:0)  (cytosol)
   MetaNetX MNXR69806

58. Phosphatidate phosphatase (n-C18:0), EC 3.1.3.4
   H2O + 1,2-dioctadecanoyl-sn-glycerol 3-phosphate → 1,2-Diacyl-sn-glycerol (dioctadecanoyl, n-C18:0) + phosphate  (cytosol)
   MetaNetX MNXR94236

59. diacylglycerol kinase (n-C18:0), EC 2.7.1.107
   1,2-Diacyl-sn-glycerol (dioctadecanoyl, n-C18:0) + ATP → ADP + H+ + 1,2-dioctadecanoyl-sn-glycerol 3-phosphate  (cytosol)
   Genes: SP3UMMC_RS0100075
   MetaNetX MNXR94183

60. 1-octadecanoyl-sn-glycerol 3-phosphate O-acyltransferase (n-C18:0), EC 2.3.1.51
   1-octadecanoyl-sn-glycerol 3-phosphate + Octadecanoyl-ACP (n-C18:0ACP) → acyl carrier protein + 1,2-dioctadecanoyl-sn-glycerol 3-phosphate  (cytosol)
   Genes: SP3UMMC_RS0105235
   MetaNetX MNXR81586

61. glycerol-3-phosphate acyltransferase (C18:1), EC 2.3.1.15
   Glycerol 3-phosphate + cis-octadec-11-enoyl-[acyl-carrier protein] (n-C18:1) → 1-octadec-11-enoyl-sn-glycerol 3-phosphate + acyl carrier protein  (cytosol)
   Genes: SP3UMMC_RS0108190 and SP3UMMC_RS0102465
   MetaNetX MNXR82928

62. 1-octadec-7-enoyl-sn-glycerol 3-phosphate O-acyltransferase (n-C18:1), EC 2.3.1.51
   1-octadec-11-enoyl-sn-glycerol 3-phosphate + cis-octadec-11-enoyl-[acyl-carrier protein] (n-C18:1) → acyl carrier protein + 1,2-dioctadec-11-enoyl-sn-glycerol 3-phosphate  (cytosol)
   Genes: SP3UMMC_RS0105235
   MetaNetX MNXR81588

63. CDP-diacylglycerol synthetase (n-C18:1), EC 2.7.7.41
   CTP + H+ + 1,2-dioctadec-11-enoyl-sn-glycerol 3-phosphate → CDP-1,2-dioctadec-11-enoylglycerol + Diphosphate  (cytosol)
   Genes: SP3UMMC_RS0104305
   MetaNetX MNXR68654

64. Phosphatidylglycerol synthase (n-C18:1), EC 2.7.8.5
   CDP-1,2-dioctadec-11-enoylglycerol + Glycerol 3-phosphate → CMP + H+ + Phosphatidylglycerophosphate (dioctadec-11-enoyl, n-C18:1)  (cytosol)
   Genes: SP3UMMC_RS0105705
   MetaNetX MNXR69699

65. phosphatidylglycerol phosphate phosphatase (n-C18:1), EC 3.1.3.27
   H2O + Phosphatidylglycerophosphate (dioctadec-11-enoyl, n-C18:1) → Phosphatidylglycerol (dioctadec-11-enoyl, n-C18:1) + phosphate  (cytosol)
   Genes: SP3UMMC_RS0109555
   MetaNetX MNXR69687

66. anteisopentadecanoyl-glycerol-3-phosphate O-acyltransferase, EC 2.3.1.15
   fa4coa,Anteiso-C15:0 CoA Anteisopentadecanoyl-CoA + Glycerol 3-phosphate + H+ → 1-anteisopentadecanoyl-sn-glycerol 3-phosphate (12-methyl-tetradecanoyl, anteiso-C15) + CoA  (cytosol)
   Genes: SP3UMMC_RS0102465 and SP3UMMC_RS0108190
   MetaNetX MNXR28666

67. anteisopentadecanoyl-1-acylglycerol-3-phosphate O-acyltransferase, EC 2.3.1.51
   1-anteisopentadecanoyl-sn-glycerol 3-phosphate (12-methyl-tetradecanoyl, anteiso-C15) + fa4coa,Anteiso-C15:0 CoA Anteisopentadecanoyl-CoA → CoA + H+ + 1,2-dianteisopentadecanoyl-sn-glycerol 3-phosphate (12-methyl-tetradecanoyl, anteiso-C15)  (cytosol)
   Genes: SP3UMMC_RS0105235
   MetaNetX MNXR28675

68. anteisopentadecanoyl-phosphatidate cytidylyltransferase, EC 2.7.7.41
   CTP + H+ + 1,2-dianteisopentadecanoyl-sn-glycerol 3-phosphate (12-methyl-tetradecanoyl, anteiso-C15) → CDP-1,2-dianteisopentadecanoylglycerol (12-methyl-tetradecanoyl, anteiso-C15) + Diphosphate  (cytosol)
   Genes: SP3UMMC_RS0104305
   MetaNetX MNXR80505

69. anteisopentadecanoyl-CDPdiacylglycerolsn-glycerol-3-phosphate 3-phosphatidyltransferase, EC 2.7.8.5
   CDP-1,2-dianteisopentadecanoylglycerol (12-methyl-tetradecanoyl, anteiso-C15) + Glycerol 3-phosphate → CMP + H+ + Phosphatidylglycerophosphate (12-methyl-tetradecanoyl, anteiso-C15)  (cytosol)
   Genes: SP3UMMC_RS0105705
   MetaNetX MNXR28720

70. anteisopentadecanoyl-Phosphatidylglycerophosphate phosphohydrolase, EC 3.1.3.27
   H2O + Phosphatidylglycerophosphate (12-methyl-tetradecanoyl, anteiso-C15) → Phosphatidylglycerol (12-methyl-tetradecanoyl, anteiso-C15) + phosphate  (cytosol)
   Genes: SP3UMMC_RS0109555
   MetaNetX MNXR28726

71. anteisoheptadecanoyl-glycerol-3-phosphate O-acyltransferase, EC 2.3.1.15
   fa12coa,Anteiso-C17:0 CoA Anteisoheptadecanoyl-CoA + Glycerol 3-phosphate → 1-anteisoheptadecanoyl-sn-glycerol 3-phosphate (14-methyl-hexadecanoyl, anteiso-C17) + CoA  (cytosol)
   Genes: SP3UMMC_RS0102465 and SP3UMMC_RS0108190
   MetaNetX MNXR28663

72. anteisoheptadecanoyl-1-acylglycerol-3-phosphate O-acyltransferase, EC 2.3.1.51
   1-anteisoheptadecanoyl-sn-glycerol 3-phosphate (14-methyl-hexadecanoyl, anteiso-C17) + fa12coa,Anteiso-C17:0 CoA Anteisoheptadecanoyl-CoA → CoA + 1,2-dianteisoheptadecanoyl-sn-glycerol 3-phosphate (14-methyl-hexadecanoyl, anteiso-C17)  (cytosol)
   Genes: SP3UMMC_RS0105235
   MetaNetX MNXR28671

73. anteisoheptadecanoyl-phosphatidate cytidylyltransferase, EC 2.7.7.41
   CTP + H+ + 1,2-dianteisoheptadecanoyl-sn-glycerol 3-phosphate (14-methyl-hexadecanoyl, anteiso-C17) → CDP-1,2-dianteisoheptadecanoylglycerol (14-methyl-hexadecanoyl, anteiso-C17) + Diphosphate  (cytosol)
   Genes: SP3UMMC_RS0104305
   MetaNetX MNXR80502

74. anteisoheptadecanoyl-CDPdiacylglycerolsn-glycerol-3-phosphate 3-phosphatidyltransferase, EC 2.7.8.5
   CDP-1,2-dianteisoheptadecanoylglycerol (14-methyl-hexadecanoyl, anteiso-C17) + Glycerol 3-phosphate → CMP + H+ + Phosphatidylglycerophosphate (14-methyl-hexadecanoyl, anteiso-C17)  (cytosol)
   Genes: SP3UMMC_RS0105705
   MetaNetX MNXR28717

75. anteisoheptadecanoyl-Phosphatidylglycerophosphate phosphohydrolase, EC 3.1.3.27
   H2O + Phosphatidylglycerophosphate (14-methyl-hexadecanoyl, anteiso-C17) → Phosphatidylglycerol (14-methyl-hexadecanoyl, anteiso-C17) + phosphate  (cytosol)
   Genes: SP3UMMC_RS0109555
   MetaNetX MNXR28723

76. anteisoheptadecanoyl-CDPdiacylglycerol-serine O-phosphatidyltransferase, EC 2.7.8.8
   CDP-1,2-dianteisoheptadecanoylglycerol (14-methyl-hexadecanoyl, anteiso-C17) + L-serine → CMP + H+ + Phosphatidylserine (14-methyl-hexadecanoyl, anteiso-C17)  (cytosol)
   MetaNetX MNXR28684

77. anteisoheptadecanoyl-phosphatidylserine decarboxylase, EC 4.1.1.65
   H+ + Phosphatidylserine (14-methyl-hexadecanoyl, anteiso-C17) → CO2 + Phosphatidylethanolamine (14-methyl-hexadecanoyl, anteiso-C17)  (cytosol)
   MetaNetX MNXR28690

78. anteisoheptadecanoyl-phosphatidic acid phosphatase, EC 3.1.3.4
   H2O + 1,2-dianteisoheptadecanoyl-sn-glycerol 3-phosphate (14-methyl-hexadecanoyl, anteiso-C17) → 1,2-Dianteisoheptadecanoyl-sn-glycerol + phosphate  (cytosol)
   MetaNetX MNXR28696

79. anteisoheptadecanoyl-UDP-glucosyltransferase (monoglucosyl)
   1,2-Dianteisoheptadecanoyl-sn-glycerol + UDPglucose ⇌ H+ + Monoglucosyl-1,2 dianteisoheptadecanoylglycerol + UDP  (cytosol)
   MetaNetX MNXR80529

80. anteisoheptadecanoyl-UDP-glucosyltransferase (diglucosyl)
   Monoglucosyl-1,2 dianteisoheptadecanoylglycerol + UDPglucose ⇌ Diglucosyl-1,2 dianteisoheptadecanoylglycerol + H+ + UDP  (cytosol)
   MetaNetX MNXR80520

81. anteisoheptadecanoyl-Diacylglycerol kinase, EC 2.7.1.107
   1,2-Dianteisoheptadecanoyl-sn-glycerol + ATP → ADP + H+ + 1,2-dianteisoheptadecanoyl-sn-glycerol 3-phosphate (14-methyl-hexadecanoyl, anteiso-C17)  (cytosol)
   Genes: SP3UMMC_RS0100075
   MetaNetX MNXR28711

82. isotetradecanoyl-glycerol-3-phosphate O-acyltransferase, EC 2.3.1.15
   Glycerol 3-phosphate + H+ + fa1coa,Iso-C14:0 CoA Isotetradecanoyl-CoA → 1-isotetradecanoyl-sn-glycerol 3-phosphate (12-methyl-tridecanoyl, iso-C14) + CoA  (cytosol)
   Genes: SP3UMMC_RS0108190 and SP3UMMC_RS0102465
   MetaNetX MNXR28664

83. isotetradecanoyl-1-acylglycerol-3-phosphate O-acyltransferase, EC 2.3.1.51
   1-isotetradecanoyl-sn-glycerol 3-phosphate (12-methyl-tridecanoyl, iso-C14) + fa1coa,Iso-C14:0 CoA Isotetradecanoyl-CoA → CoA + H+ + 1,2-diisotetradecanoyl-sn-glycerol 3-phosphate (12-methyl-tridecanoyl, iso-C14)  (cytosol)
   Genes: SP3UMMC_RS0105235
   MetaNetX MNXR28673

84. isotetradecanoyl-phosphatidate cytidylyltransferase, EC 2.7.7.41
   CTP + H+ + 1,2-diisotetradecanoyl-sn-glycerol 3-phosphate (12-methyl-tridecanoyl, iso-C14) → CDP-1,2-diisotetradecanoylglycerol (12-methyl-tridecanoyl, iso-C14) + Diphosphate  (cytosol)
   Genes: SP3UMMC_RS0104305
   MetaNetX MNXR80503

85. isotetradecanoyl-CDPdiacylglycerolsn-glycerol-3-phosphate 3-phosphatidyltransferase, EC 2.7.8.5
   CDP-1,2-diisotetradecanoylglycerol (12-methyl-tridecanoyl, iso-C14) + Glycerol 3-phosphate → CMP + H+ + Phosphatidylglycerophosphate (12-methyltridecanoyl, iso-C14)  (cytosol)
   Genes: SP3UMMC_RS0105705
   MetaNetX MNXR28718

86. isotetradecanoyl-Phosphatidylglycerophosphate phosphohydrolase, EC 3.1.3.27
   H2O + Phosphatidylglycerophosphate (12-methyltridecanoyl, iso-C14) → Phosphatidylglycerol (12-methyltridecanoyl, iso-C14) + phosphate  (cytosol)
   Genes: SP3UMMC_RS0109555
   MetaNetX MNXR28724

87. isopentadecanoyl-glycerol-3-phosphate O-acyltransferase, EC 2.3.1.15
   Glycerol 3-phosphate + H+ + fa3coa,Iso-C15:0 CoA Isopentadecanoyl-CoA → 1-isopentadecanoyl-sn-glycerol 3-phosphate (13-methyl-tetradecanoyl, iso-C15) + CoA  (cytosol)
   Genes: SP3UMMC_RS0108190 and SP3UMMC_RS0102465
   MetaNetX MNXR28665

88. isopentadecanoyl-1-acylglycerol-3-phosphate O-acyltransferase, EC 2.3.1.51
   1-isopentadecanoyl-sn-glycerol 3-phosphate (13-methyl-tetradecanoyl, iso-C15) + fa3coa,Iso-C15:0 CoA Isopentadecanoyl-CoA → CoA + H+ + 1,2-diisopentadecanoyl-sn-glycerol 3-phosphate (13-methyl-tetradecanoyl, iso-C15)  (cytosol)
   Genes: SP3UMMC_RS0105235
   MetaNetX MNXR28674

89. isopentadecanoyl-phosphatidate cytidylyltransferase, EC 2.7.7.41
   CTP + H+ + 1,2-diisopentadecanoyl-sn-glycerol 3-phosphate (13-methyl-tetradecanoyl, iso-C15) → CDP-1,2-diisopentadecanoylglycerol (13-methyl-tetradecanoyl, iso-C15) + Diphosphate  (cytosol)
   Genes: SP3UMMC_RS0104305
   MetaNetX MNXR80504

90. isopentadecanoyl-CDPdiacylglycerolsn-glycerol-3-phosphate 3-phosphatidyltransferase, EC 2.7.8.5
   CDP-1,2-diisopentadecanoylglycerol (13-methyl-tetradecanoyl, iso-C15) + Glycerol 3-phosphate → CMP + H+ + Phosphatidylglycerophosphate (13-methyltetradecanoyl, iso-C15)  (cytosol)
   Genes: SP3UMMC_RS0105705
   MetaNetX MNXR28719

91. isopentadecanoyl-Phosphatidylglycerophosphate phosphohydrolase, EC 3.1.3.27
   H2O + Phosphatidylglycerophosphate (13-methyltetradecanoyl, iso-C15) → Phosphatidylglycerol (13-methyltetradecanoyl, iso-C15) + phosphate  (cytosol)
   Genes: SP3UMMC_RS0109555
   MetaNetX MNXR28725

92. isohexadecanoyl-glycerol-3-phosphate O-acyltransferase, EC 2.3.1.15
   Glycerol 3-phosphate + H+ + fa6coa,Iso-C16:0 CoA Isohexadecanoyl-CoA → 1-isohexadecanoyl-sn-glycerol 3-phosphate (14-methyl-pentadecanoyl, iso-C16) + CoA  (cytosol)
   Genes: SP3UMMC_RS0108190 and SP3UMMC_RS0102465
   MetaNetX MNXR28667

93. isohexadecanoyl-1-acylglycerol-3-phosphate O-acyltransferase, EC 2.3.1.51
   1-isohexadecanoyl-sn-glycerol 3-phosphate (14-methyl-pentadecanoyl, iso-C16) + fa6coa,Iso-C16:0 CoA Isohexadecanoyl-CoA → CoA + H+ + 1,2-diisohexadecanoyl-sn-glycerol 3-phosphate (14-methyl-pentadecanoyl, iso-C16)  (cytosol)
   Genes: SP3UMMC_RS0105235
   MetaNetX MNXR28676

94. isohexadecanoyl-phosphatidate cytidylyltransferase, EC 2.7.7.41
   CTP + H+ + 1,2-diisohexadecanoyl-sn-glycerol 3-phosphate (14-methyl-pentadecanoyl, iso-C16) → CDP-1,2-diisohexadecanoylglycerol (14-methyl-pentadecanoyl, iso-C16) + Diphosphate  (cytosol)
   Genes: SP3UMMC_RS0104305
   MetaNetX MNXR80506

95. isohexadecanoyl-CDPdiacylglycerolsn-glycerol-3-phosphate 3-phosphatidyltransferase, EC 2.7.8.5
   CDP-1,2-diisohexadecanoylglycerol (14-methyl-pentadecanoyl, iso-C16) + Glycerol 3-phosphate → CMP + H+ + Phosphatidylglycerophosphate (14-methylpentadecanoyl, iso-C16)  (cytosol)
   Genes: SP3UMMC_RS0105705
   MetaNetX MNXR28721

96. isohexadecanoyl-Phosphatidylglycerophosphate phosphohydrolase, EC 3.1.3.27
   H2O + Phosphatidylglycerophosphate (14-methylpentadecanoyl, iso-C16) → Phosphatidylglycerol (14-methylpentadecanoyl, iso-C16) + phosphate  (cytosol)
   Genes: SP3UMMC_RS0109555
   MetaNetX MNXR28727

97. isoheptadecanoyl-glycerol-3-phosphate O-acyltransferase, EC 2.3.1.15
   Glycerol 3-phosphate + fa11coa, Iso-C17:0 CoA Isoheptadecanoyl-CoA → 1-isoheptadecanoyl-sn-glycerol 3-phosphate (15-methyl-hexadecanoyl, iso-C17) + CoA  (cytosol)
   Genes: SP3UMMC_RS0102465 and SP3UMMC_RS0108190
   MetaNetX MNXR28662

98. isoheptadecanoyl-1-acylglycerol-3-phosphate O-acyltransferase, EC 2.3.1.51
   1-isoheptadecanoyl-sn-glycerol 3-phosphate (15-methyl-hexadecanoyl, iso-C17) + fa11coa, Iso-C17:0 CoA Isoheptadecanoyl-CoA → CoA + 1,2-diisoheptadecanoyl-sn-glycerol 3-phosphate (15-methyl-hexadecanoyl, iso-C17)  (cytosol)
   Genes: SP3UMMC_RS0105235
   MetaNetX MNXR28672

99. isoheptadecanoyl-phosphatidate cytidylyltransferase, EC 2.7.7.41
   CTP + H+ + 1,2-diisoheptadecanoyl-sn-glycerol 3-phosphate (15-methyl-hexadecanoyl, iso-C17) → CDP-1,2-diisoheptadecanoylglycerol (15-methyl-hexadecanoyl, iso-C17) + Diphosphate  (cytosol)
   Genes: SP3UMMC_RS0104305
   MetaNetX MNXR80501

100. isoheptadecanoyl-CDPdiacylglycerolsn-glycerol-3-phosphate 3-phosphatidyltransferase, EC 2.7.8.5
   CDP-1,2-diisoheptadecanoylglycerol (15-methyl-hexadecanoyl, iso-C17) + Glycerol 3-phosphate → CMP + H+ + Phosphatidylglycerophosphate (15-methyl-hexadecanoyl, iso-C17)  (cytosol)
   Genes: SP3UMMC_RS0105705
   MetaNetX MNXR28716

101. isoheptadecanoyl-Phosphatidylglycerophosphate phosphohydrolase, EC 3.1.3.27
   H2O + Phosphatidylglycerophosphate (15-methyl-hexadecanoyl, iso-C17) → Phosphatidylglycerol (15-methyl-hexadecanoyl, iso-C17) + phosphate  (cytosol)
   Genes: SP3UMMC_RS0109555
   MetaNetX MNXR28722

102. isoheptadecanoyl-CDPdiacylglycerol-serine O-phosphatidyltransferase, EC 2.7.8.8
   CDP-1,2-diisoheptadecanoylglycerol (15-methyl-hexadecanoyl, iso-C17) + L-serine → CMP + H+ + Phosphatidylserine (15-methyl-hexadecanoyl, iso-C17)  (cytosol)
   MetaNetX MNXR28683

103. isoheptadecanoyl-phosphatidylserine decarboxylase, EC 4.1.1.65
   H+ + Phosphatidylserine (15-methyl-hexadecanoyl, iso-C17) → CO2 + Phosphatidylethanolamine (15-methyl-hexadecanoyl, iso-C17)  (cytosol)
   MetaNetX MNXR28689

104. isoheptadecanoyl-phosphatidic acid phosphatase, EC 3.1.3.4
   H2O + 1,2-diisoheptadecanoyl-sn-glycerol 3-phosphate (15-methyl-hexadecanoyl, iso-C17) → 1,2-Diisoheptadecanoyl-sn-glycerol + phosphate  (cytosol)
   MetaNetX MNXR28695

105. isoheptadecanoyl-Diacylglycerol kinase, EC 2.7.1.107
   1,2-Diisoheptadecanoyl-sn-glycerol + ATP → ADP + H+ + 1,2-diisoheptadecanoyl-sn-glycerol 3-phosphate (15-methyl-hexadecanoyl, iso-C17)  (cytosol)
   Genes: SP3UMMC_RS0100075
   MetaNetX MNXR28710

106. glycerol-3-phosphate cytidylyltransferase, EC 2.7.7.39
   CTP + Glycerol 3-phosphate + H+ → CDPglycerol + Diphosphate  (cytosol)
   MetaNetX MNXR99874

107. Glycerol-3-Phosphate Dehydrogenase (NAD), EC 1.1.1.94
   Glycerol 3-phosphate + NAD+ ⇌ Dihydroxyacetone phosphate + H+ + NADH  (cytosol)
   Genes: SP3UMMC_RS0101740
   MetaNetX MNXR2438

108. glycerol-3-phosphate dehydrogenase (NADP), EC 1.1.1.94
   Glycerol 3-phosphate + NADP+ → Dihydroxyacetone phosphate + H+ + NADPH  (cytosol)
   Genes: SP3UMMC_RS0101740
   Rhea 11099; KEGG R00844; MetaNetX MNXR99877

109. glycerol 3 phosphate oxidase, EC 1.1.3.21
   Glycerol 3-phosphate + O2 → Dihydroxyacetone phosphate + Hydrogen peroxide  (cytosol)
   Genes: SP3UMMC_RS0110235
   MetaNetX MNXR14674

110. apolipoprotein N acyl transferase, EC 2.3.1.-
   Acetyl-CoA + H2O + 2,3,4,5-Tetrahydrodipicolinate ⇌ N Acetyl L 2 amino 6 oxopimelate + CoA  (cytosol)
   Genes: 1315307.3.482.peg
   MetaNetX MNXR7835

111. diacylglycerol kinase (n-C12:0), EC 2.7.1.107
   1,2-Diacyl-sn-glycerol (didodecanoyl, n-C12:0) + ATP → ADP + H+ + 1,2-didodecanoyl-sn-glycerol 3-phosphate  (cytosol)
   Genes: SP3UMMC_RS0100075
   MetaNetX MNXR94179

112. diacylglycerol kinase (n-C14:0), EC 2.7.1.107
   1,2-Diacyl-sn-glycerol (ditetradecanoyl, n-C14:0) + ATP → ADP + H+ + 1,2-ditetradecanoyl-sn-glycerol 3-phosphate  (cytosol)
   Genes: SP3UMMC_RS0100075
   MetaNetX MNXR94180

113. diacylglycerol kinase (n-C14:1), EC 2.7.1.107
   1,2-Diacyl-sn-glycerol (ditetradec-7-enoyl, n-C14:1) + ATP → ADP + H+ + 1,2-ditetradec-7-enoyl-sn-glycerol 3-phosphate  (cytosol)
   Genes: SP3UMMC_RS0100075
   MetaNetX MNXR94181

114. diacylglycerol kinase (n-C16:0), EC 2.7.1.107
   1,2-Diacyl-sn-glycerol (dihexadecanoyl, n-C16:0) + ATP → ADP + H+ + 1,2-dihexadecanoyl-sn-glycerol 3-phosphate  (cytosol)
   Genes: SP3UMMC_RS0100075
   MetaNetX MNXR82117

115. diacylglycerol kinase (n-C16:1), EC 2.7.1.107
   1,2-Diacyl-sn-glycerol (dihexadec-9-enoyl, n-C16:1) + ATP → ADP + H+ + 1,2-dihexadec-9-enoyl-sn-glycerol 3-phosphate  (cytosol)
   Genes: SP3UMMC_RS0100075
   MetaNetX MNXR94182

116. diacylglycerol kinase (n-C18:1), EC 2.7.1.107
   1,2-Diacyl-sn-glycerol (dioctadec-11-enoyl, n-C18:1) + ATP → ADP + H+ + 1,2-dioctadec-11-enoyl-sn-glycerol 3-phosphate  (cytosol)
   Genes: SP3UMMC_RS0100075
   MetaNetX MNXR94184

117. Glycerophosphodiester Phosphodiesterase (Glycerophosphocholine), EC 3.1.4.2, 3.1.4.46
   sn-Glycero-3-phosphocholine + H2O → Choline + Glycerol 3-phosphate + H+  (cytosol)
   Genes: SP3UMMC_RS0108655
   Rhea 16064; KEGG R01030; MetaNetX MNXR100410

118. Glycerophosphodiester phosphodiesterase (Glycerophosphoethanolamine), EC 3.1.4.46
   sn-Glycero-3-phosphoethanolamine + H2O → Ethanolamine + Glycerol 3-phosphate + H+  (cytosol)
   Genes: SP3UMMC_RS0108655
   MetaNetX MNXR2803

119. Glycerophosphodiester phosphodiesterase (Glycerophosphoglycerol), EC 3.1.4.46
   Glycerophosphoglycerol + H2O → Glycerol 3-phosphate + Glycerol + H+  (cytosol)
   Genes: SP3UMMC_RS0108655
   MetaNetX MNXR69183

120. anteisopentadecanoyl-Diacylglycerol kinase, EC 2.7.1.107
   1,2-Dianteisopentadecanoyl-sn-glycerol + ATP → ADP + H+ + 1,2-dianteisopentadecanoyl-sn-glycerol 3-phosphate (12-methyl-tetradecanoyl, anteiso-C15)  (cytosol)
   Genes: SP3UMMC_RS0100075
   MetaNetX MNXR28714

121. isohexadecanoyl-Diacylglycerol kinase, EC 2.7.1.107
   1,2-Diisohexadecanoyl-sn-glycerol + ATP → ADP + H+ + 1,2-diisohexadecanoyl-sn-glycerol 3-phosphate (14-methyl-pentadecanoyl, iso-C16)  (cytosol)
   Genes: SP3UMMC_RS0100075
   MetaNetX MNXR28715

122. isopentadecanoyl-Diacylglycerol kinase, EC 2.7.1.107
   1,2-Diisopentadecanoyl-sn-glycerol + ATP → ADP + H+ + 1,2-diisopentadecanoyl-sn-glycerol 3-phosphate (13-methyl-tetradecanoyl, iso-C15)  (cytosol)
   Genes: SP3UMMC_RS0100075
   MetaNetX MNXR28713

123. isotetradecanoyl-Diacylglycerol kinase, EC 2.7.1.107
   1,2-Diisotetradecanoyl-sn-glycerol + ATP → ADP + H+ + 1,2-diisotetradecanoyl-sn-glycerol 3-phosphate (12-methyl-tridecanoyl, iso-C14)  (cytosol)
   Genes: SP3UMMC_RS0100075
   MetaNetX MNXR28712